Organism: Bilophila wadsworthia 3_1_6
Category: Metabolic
Propagated by homology from PW002096

Summary
2-O-α-Mannosyl-D-glycerate (MG; also named as Alpha-Mannosylglycerate) is an organic compound that will affect the osmosis in hyperthermophilic archaea and bacteria. In E.coli, 2-O-α-mannosyl-D-glycerate PTS permease (mngA) import MG into cell, and then phosphorylate MG to 2-O-(6-phospho-α-mannosyl)-D-glycerate by phosphocarrier protein HPr. 2-O-(6-phospho-α-mannosyl)-D-glycerate is converted to glyceric acid as well as mannose 6-phosphate by alpha-mannosidase mngB. Finally, glyceric acid is catalyzed to 2-Phospho-D-glyceric acid with ATP as energy source by Glycerate kinase 2. E.coli can't use MG as osmotic stress protection, but it can use MG as a carbon source.

Pathway: 2-O-alpha-Mannosyl-D-glycerate Degradation (PW512088)